# Metabolic pathways - Nocardia arthritidis (part 1 of 10)
KEGG pathway nah01100
Organism: Nocardia arthritidis (Prokaryotes > Bacteria > Actinomycetota > Nocardia)
Projected from a reference pathway through KEGG orthologs, so not all of it need apply to this organism.
Only part of this genome's gene assignments is listed here.
Class: Pathway map

[Fatty acid biosynthesis, elongation (module M00083, complete in this genome)]
1. Acetyl-[acyl-carrier protein] + Malonyl-[acyl-carrier protein] <=> Acetoacetyl-[acp]. Acetyl-[acyl-carrier protein] + Malonyl-[acyl-carrier protein] <=> Acetoacetyl-[acp] + CO2 + Acyl-carrier protein (R04355, EC 2.3.1.179, 2.3.1.-). Catalysed by 3-oxoacyl-[acyl-carrier-protein] synthase II: F5544_16225, F5544_18625; fatty acid synthase, bacteria type: F5544_09215, F5544_18475.
2. Acetoacetyl-[acp] <=> (3R)-3-Hydroxybutanoyl-[acyl-carrier protein]. (3R)-3-Hydroxybutanoyl-[acyl-carrier protein] + NADP+ <=> Acetoacetyl-[acp] + NADPH + H+ (R04533, EC 1.1.1.100, 2.3.1.-). Catalysed by 3-oxoacyl-[acyl-carrier protein] reductase: F5544_02720, F5544_10700, F5544_10775, F5544_18395, F5544_18605, F5544_20065, F5544_21630, F5544_23625, F5544_23835, F5544_26065, F5544_26440, F5544_29565, F5544_30825, F5544_33155, F5544_39770, F5544_44050; fatty acid synthase, bacteria type: F5544_09215, F5544_18475.
3. (3R)-3-Hydroxybutanoyl-[acyl-carrier protein] <=> But-2-enoyl-[acyl-carrier protein]. (3R)-3-Hydroxybutanoyl-[acyl-carrier protein] <=> But-2-enoyl-[acyl-carrier protein] + H2O (R04428, EC 4.2.1.59, 2.3.1.-). Catalysed by 3-hydroxyacyl-[acyl-carrier-protein] dehydratase: fabZ (F5544_18615); fatty acid synthase, bacteria type: F5544_09215, F5544_18475.
4. But-2-enoyl-[acyl-carrier protein] <=> Butyryl-[acp]. Butyryl-[acp] + NAD+ <=> But-2-enoyl-[acyl-carrier protein] + NADH + H+ (R04429, EC 2.3.1.-). Catalysed by fatty acid synthase, bacteria type: F5544_09215, F5544_18475.
5. Butyryl-[acp] + Malonyl-[acyl-carrier protein] <=> 3-Oxohexanoyl-[acp]. Butyryl-[acp] + Malonyl-[acyl-carrier protein] <=> 3-Oxohexanoyl-[acp] + CO2 + Acyl-carrier protein (R04952, EC 2.3.1.179, 2.3.1.-). Catalysed by 3-oxoacyl-[acyl-carrier-protein] synthase II: F5544_16225, F5544_18625; fatty acid synthase, bacteria type: F5544_09215, F5544_18475.
6. 3-Oxohexanoyl-[acp] <=> (3R)-3-Hydroxyhexanoyl-[acyl-carrier protein]. (3R)-3-Hydroxyhexanoyl-[acyl-carrier protein] + NADP+ <=> 3-Oxohexanoyl-[acp] + NADPH + H+ (R04953, EC 1.1.1.100, 2.3.1.-). Catalysed by 3-oxoacyl-[acyl-carrier protein] reductase: F5544_02720, F5544_10700, F5544_10775, F5544_18395, F5544_18605, F5544_20065, F5544_21630, F5544_23625, F5544_23835, F5544_26065, F5544_26440, F5544_29565, F5544_30825, F5544_33155, F5544_39770, F5544_44050; fatty acid synthase, bacteria type: F5544_09215, F5544_18475.
7. (3R)-3-Hydroxyhexanoyl-[acyl-carrier protein] <=> trans-Hex-2-enoyl-[acp]. (3R)-3-Hydroxyhexanoyl-[acyl-carrier protein] <=> trans-Hex-2-enoyl-[acp] + H2O (R04954, EC 4.2.1.59, 2.3.1.-). Catalysed by 3-hydroxyacyl-[acyl-carrier-protein] dehydratase: fabZ; fatty acid synthase, bacteria type: F5544_09215, F5544_18475.
8. trans-Hex-2-enoyl-[acp] <=> Hexanoyl-[acp]. Hexanoyl-[acp] + NAD+ <=> trans-Hex-2-enoyl-[acp] + NADH + H+ (R04955, EC 2.3.1.-). Catalysed by fatty acid synthase, bacteria type: F5544_09215, F5544_18475.
9. Hexanoyl-[acp] + Malonyl-[acyl-carrier protein] <=> 3-Oxooctanoyl-[acp]. Hexanoyl-[acp] + Malonyl-[acyl-carrier protein] <=> 3-Oxooctanoyl-[acp] + CO2 + Acyl-carrier protein (R04957, EC 2.3.1.179, 2.3.1.-). Catalysed by 3-oxoacyl-[acyl-carrier-protein] synthase II: F5544_16225, F5544_18625; fatty acid synthase, bacteria type: F5544_09215, F5544_18475.
10. 3-Oxooctanoyl-[acp] <=> (3R)-3-Hydroxyoctanoyl-[acyl-carrier protein]. (3R)-3-Hydroxyoctanoyl-[acyl-carrier protein] + NADP+ <=> 3-Oxooctanoyl-[acp] + NADPH + H+ (R04536, EC 1.1.1.100, 2.3.1.-). Catalysed by 3-oxoacyl-[acyl-carrier protein] reductase: F5544_02720, F5544_10700, F5544_10775, F5544_18395, F5544_18605, F5544_20065, F5544_21630, F5544_23625, F5544_23835, F5544_26065, F5544_26440, F5544_29565, F5544_30825, F5544_33155, F5544_39770, F5544_44050; fatty acid synthase, bacteria type: F5544_09215, F5544_18475.
11. (3R)-3-Hydroxyoctanoyl-[acyl-carrier protein] <=> trans-Oct-2-enoyl-[acp]. (3R)-3-Hydroxyoctanoyl-[acyl-carrier protein] <=> trans-Oct-2-enoyl-[acp] + H2O (R04537, EC 4.2.1.59, 2.3.1.-). Catalysed by 3-hydroxyacyl-[acyl-carrier-protein] dehydratase: fabZ; fatty acid synthase, bacteria type: F5544_09215, F5544_18475.
12. trans-Oct-2-enoyl-[acp] <=> Octanoyl-[acp]. Octanoyl-[acp] + NAD+ <=> trans-Oct-2-enoyl-[acp] + NADH + H+ (R04958, EC 2.3.1.-). Catalysed by fatty acid synthase, bacteria type: F5544_09215, F5544_18475.
13. Octanoyl-[acp] + Malonyl-[acyl-carrier protein] <=> 3-Oxodecanoyl-[acp]. Octanoyl-[acp] + Malonyl-[acyl-carrier protein] <=> 3-Oxodecanoyl-[acp] + CO2 + Acyl-carrier protein (R04960, EC 2.3.1.179, 2.3.1.-). Catalysed by 3-oxoacyl-[acyl-carrier-protein] synthase II: F5544_16225, F5544_18625; fatty acid synthase, bacteria type: F5544_09215, F5544_18475.
14. 3-Oxodecanoyl-[acp] <=> (3R)-3-Hydroxydecanoyl-[acyl-carrier protein]. (3R)-3-Hydroxydecanoyl-[acyl-carrier protein] + NADP+ <=> 3-Oxodecanoyl-[acp] + NADPH (R04534, EC 1.1.1.100, 2.3.1.-). Catalysed by 3-oxoacyl-[acyl-carrier protein] reductase: F5544_02720, F5544_10700, F5544_10775, F5544_18395, F5544_18605, F5544_20065, F5544_21630, F5544_23625, F5544_23835, F5544_26065, F5544_26440, F5544_29565, F5544_30825, F5544_33155, F5544_39770, F5544_44050; fatty acid synthase, bacteria type: F5544_09215, F5544_18475.
15. (3R)-3-Hydroxydecanoyl-[acyl-carrier protein] <=> trans-Dec-2-enoyl-[acp]. (3R)-3-Hydroxydecanoyl-[acyl-carrier protein] <=> trans-Dec-2-enoyl-[acp] + H2O (R04535, EC 4.2.1.59, 2.3.1.-). Catalysed by 3-hydroxyacyl-[acyl-carrier-protein] dehydratase: fabZ; fatty acid synthase, bacteria type: F5544_09215, F5544_18475.
16. trans-Dec-2-enoyl-[acp] <=> Decanoyl-[acp]. Decanoyl-[acp] + NAD+ <=> trans-Dec-2-enoyl-[acp] + NADH + H+ (R04961, EC 2.3.1.-). Catalysed by fatty acid synthase, bacteria type: F5544_09215, F5544_18475.
17. Decanoyl-[acp] + Malonyl-[acyl-carrier protein] <=> 3-Oxododecanoyl-[acp]. Decanoyl-[acp] + Malonyl-[acyl-carrier protein] <=> 3-Oxododecanoyl-[acp] + CO2 + Acyl-carrier protein (R04963, EC 2.3.1.179, 2.3.1.-). Catalysed by 3-oxoacyl-[acyl-carrier-protein] synthase II: F5544_16225, F5544_18625; fatty acid synthase, bacteria type: F5544_09215, F5544_18475.
18. 3-Oxododecanoyl-[acp] <=> (3R)-3-Hydroxydodecanoyl-[acyl-carrier protein]. (3R)-3-Hydroxydodecanoyl-[acyl-carrier protein] + NADP+ <=> 3-Oxododecanoyl-[acp] + NADPH + H+ (R04964, EC 1.1.1.100, 2.3.1.-). Catalysed by 3-oxoacyl-[acyl-carrier protein] reductase: F5544_02720, F5544_10700, F5544_10775, F5544_18395, F5544_18605, F5544_20065, F5544_21630, F5544_23625, F5544_23835, F5544_26065, F5544_26440, F5544_29565, F5544_30825, F5544_33155, F5544_39770, F5544_44050; fatty acid synthase, bacteria type: F5544_09215, F5544_18475.
19. (3R)-3-Hydroxydodecanoyl-[acyl-carrier protein] <=> trans-Dodec-2-enoyl-[acp]. (3R)-3-Hydroxydodecanoyl-[acyl-carrier protein] <=> trans-Dodec-2-enoyl-[acp] + H2O (R04965, EC 4.2.1.59, 2.3.1.-). Catalysed by 3-hydroxyacyl-[acyl-carrier-protein] dehydratase: fabZ; fatty acid synthase, bacteria type: F5544_09215, F5544_18475.
20. trans-Dodec-2-enoyl-[acp] <=> Dodecanoyl-[acyl-carrier protein]. Dodecanoyl-[acyl-carrier protein] + NAD+ <=> trans-Dodec-2-enoyl-[acp] + NADH + H+ (R04724, EC 2.3.1.-). Catalysed by fatty acid synthase, bacteria type: F5544_09215, F5544_18475.
21. Dodecanoyl-[acyl-carrier protein] + Malonyl-[acyl-carrier protein] <=> 3-Oxotetradecanoyl-[acp]. Dodecanoyl-[acyl-carrier protein] + Malonyl-[acyl-carrier protein] <=> 3-Oxotetradecanoyl-[acp] + CO2 + Acyl-carrier protein (R04726, EC 2.3.1.179, 2.3.1.-). Catalysed by 3-oxoacyl-[acyl-carrier-protein] synthase II: F5544_16225, F5544_18625; fatty acid synthase, bacteria type: F5544_09215, F5544_18475.
22. 3-Oxotetradecanoyl-[acp] <=> (3R)-3-Hydroxytetradecanoyl-[acyl-carrier protein]. (3R)-3-Hydroxytetradecanoyl-[acyl-carrier protein] + NADP+ <=> 3-Oxotetradecanoyl-[acp] + NADPH + H+ (R04566, EC 1.1.1.100, 2.3.1.-). Catalysed by 3-oxoacyl-[acyl-carrier protein] reductase: F5544_02720, F5544_10700, F5544_10775, F5544_18395, F5544_18605, F5544_20065, F5544_21630, F5544_23625, F5544_23835, F5544_26065, F5544_26440, F5544_29565, F5544_30825, F5544_33155, F5544_39770, F5544_44050; fatty acid synthase, bacteria type: F5544_09215, F5544_18475.
23. (3R)-3-Hydroxytetradecanoyl-[acyl-carrier protein] <=> trans-Tetradec-2-enoyl-[acp]. (3R)-3-Hydroxytetradecanoyl-[acyl-carrier protein] <=> trans-Tetradec-2-enoyl-[acp] + H2O (R04568, EC 4.2.1.59, 2.3.1.-). Catalysed by 3-hydroxyacyl-[acyl-carrier-protein] dehydratase: fabZ; fatty acid synthase, bacteria type: F5544_09215, F5544_18475.
24. trans-Tetradec-2-enoyl-[acp] <=> Tetradecanoyl-[acp]. Tetradecanoyl-[acp] + NAD+ <=> trans-Tetradec-2-enoyl-[acp] + NADH + H+ (R04966, EC 2.3.1.-). Catalysed by fatty acid synthase, bacteria type: F5544_09215, F5544_18475.
25. Tetradecanoyl-[acp] + Malonyl-[acyl-carrier protein] <=> 3-Oxohexadecanoyl-[acp]. Tetradecanoyl-[acp] + Malonyl-[acyl-carrier protein] <=> 3-Oxohexadecanoyl-[acp] + CO2 + Acyl-carrier protein (R04968, EC 2.3.1.179, 2.3.1.-). Catalysed by 3-oxoacyl-[acyl-carrier-protein] synthase II: F5544_16225, F5544_18625; fatty acid synthase, bacteria type: F5544_09215, F5544_18475.
26. 3-Oxohexadecanoyl-[acp] <=> (3R)-3-Hydroxypalmitoyl-[acyl-carrier protein]. (3R)-3-Hydroxypalmitoyl-[acyl-carrier protein] + NADP+ <=> 3-Oxohexadecanoyl-[acp] + NADPH + H+ (R04543, EC 1.1.1.100, 2.3.1.-). Catalysed by 3-oxoacyl-[acyl-carrier protein] reductase: F5544_02720, F5544_10700, F5544_10775, F5544_18395, F5544_18605, F5544_20065, F5544_21630, F5544_23625, F5544_23835, F5544_26065, F5544_26440, F5544_29565, F5544_30825, F5544_33155, F5544_39770, F5544_44050; fatty acid synthase, bacteria type: F5544_09215, F5544_18475.
27. (3R)-3-Hydroxypalmitoyl-[acyl-carrier protein] <=> trans-Hexadec-2-enoyl-[acp]. (3R)-3-Hydroxypalmitoyl-[acyl-carrier protein] <=> trans-Hexadec-2-enoyl-[acp] + H2O (R04544, EC 4.2.1.59, 2.3.1.-). Catalysed by 3-hydroxyacyl-[acyl-carrier-protein] dehydratase: fabZ; fatty acid synthase, bacteria type: F5544_09215, F5544_18475.
28. trans-Hexadec-2-enoyl-[acp] <=> Hexadecanoyl-[acp]. Hexadecanoyl-[acp] + NAD+ <=> trans-Hexadec-2-enoyl-[acp] + NADH + H+ (R04969, EC 2.3.1.-). Catalysed by fatty acid synthase, bacteria type: F5544_09215, F5544_18475.

[beta-Oxidation (module M00087, complete in this genome)]
1. Palmitoyl-CoA <=> trans-Hexadec-2-enoyl-CoA. Palmitoyl-CoA + FAD <=> trans-Hexadec-2-enoyl-CoA + FADH2 (R01279, EC 1.3.3.6, 1.3.8.7, 1.3.8.8). Catalysed by acyl-CoA oxidase: F5544_20495; acyl-CoA dehydrogenase: F5544_02490, F5544_13345, F5544_14160, F5544_20640, F5544_21005, F5544_32395, F5544_35955, F5544_36165, F5544_42200, F5544_42430; long-chain-acyl-CoA dehydrogenase: F5544_30115.
2. trans-Hexadec-2-enoyl-CoA <=> (S)-3-Hydroxyhexadecanoyl-CoA. (S)-3-Hydroxyhexadecanoyl-CoA <=> trans-Hexadec-2-enoyl-CoA + H2O (R04738, EC 4.2.1.17). Catalysed by enoyl-CoA hydratase: F5544_07190, F5544_34830; 3-hydroxyacyl-CoA dehydrogenase / enoyl-CoA hydratase / 3-hydroxybutyryl-CoA epimerase: F5544_01515.
3. (S)-3-Hydroxyhexadecanoyl-CoA <=> 3-Oxopalmitoyl-CoA. (S)-3-Hydroxyhexadecanoyl-CoA + NAD+ <=> 3-Oxopalmitoyl-CoA + NADH + H+ (R04737, EC 1.1.1.35). Catalysed by 3-hydroxyacyl-CoA dehydrogenase: F5544_39880; 3-hydroxyacyl-CoA dehydrogenase / enoyl-CoA hydratase / 3-hydroxybutyryl-CoA epimerase: F5544_01515.
4. 3-Oxopalmitoyl-CoA <=> Tetradecanoyl-CoA + Acetyl-CoA. Tetradecanoyl-CoA + Acetyl-CoA <=> CoA + 3-Oxopalmitoyl-CoA (R03991, EC 2.3.1.16). Catalysed by acetyl-CoA acyltransferase: F5544_06175, F5544_21860, F5544_36985, F5544_44535.
5. Tetradecanoyl-CoA <=> trans-Tetradec-2-enoyl-CoA. Tetradecanoyl-CoA + FAD <=> trans-Tetradec-2-enoyl-CoA + FADH2 (R03990, EC 1.3.3.6, 1.3.8.7, 1.3.8.8). Catalysed by acyl-CoA oxidase: F5544_20495; acyl-CoA dehydrogenase: F5544_02490, F5544_13345, F5544_14160, F5544_20640, F5544_21005, F5544_32395, F5544_35955, F5544_36165, F5544_42200, F5544_42430; long-chain-acyl-CoA dehydrogenase: F5544_30115.
6. trans-Tetradec-2-enoyl-CoA <=> (S)-3-Hydroxytetradecanoyl-CoA. (S)-3-Hydroxytetradecanoyl-CoA <=> trans-Tetradec-2-enoyl-CoA + H2O (R04740, EC 4.2.1.17). Catalysed by enoyl-CoA hydratase: F5544_07190, F5544_34830; 3-hydroxyacyl-CoA dehydrogenase / enoyl-CoA hydratase / 3-hydroxybutyryl-CoA epimerase: F5544_01515.
7. (S)-3-Hydroxytetradecanoyl-CoA <=> 3-Oxotetradecanoyl-CoA. (S)-3-Hydroxytetradecanoyl-CoA + NAD+ <=> 3-Oxotetradecanoyl-CoA + NADH (R04739, EC 1.1.1.35). Catalysed by 3-hydroxyacyl-CoA dehydrogenase: F5544_39880; 3-hydroxyacyl-CoA dehydrogenase / enoyl-CoA hydratase / 3-hydroxybutyryl-CoA epimerase: F5544_01515.
8. 3-Oxotetradecanoyl-CoA <=> Lauroyl-CoA + Acetyl-CoA. Lauroyl-CoA + Acetyl-CoA <=> CoA + 3-Oxotetradecanoyl-CoA (R03858, EC 2.3.1.16). Catalysed by acetyl-CoA acyltransferase: F5544_06175, F5544_21860, F5544_36985, F5544_44535.
9. Lauroyl-CoA <=> 2-trans-Dodecenoyl-CoA. Lauroyl-CoA + FAD <=> 2-trans-Dodecenoyl-CoA + FADH2 (R03857, EC 1.3.3.6, 1.3.8.7, 1.3.8.8). Catalysed by acyl-CoA oxidase: F5544_20495; acyl-CoA dehydrogenase: F5544_02490, F5544_13345, F5544_14160, F5544_20640, F5544_21005, F5544_32395, F5544_35955, F5544_36165, F5544_42200, F5544_42430; long-chain-acyl-CoA dehydrogenase: F5544_30115.
10. 2-trans-Dodecenoyl-CoA <=> (S)-3-Hydroxydodecanoyl-CoA. (S)-3-Hydroxydodecanoyl-CoA <=> 2-trans-Dodecenoyl-CoA + H2O (R04170, EC 4.2.1.17). Catalysed by enoyl-CoA hydratase: F5544_07190, F5544_34830; 3-hydroxyacyl-CoA dehydrogenase / enoyl-CoA hydratase / 3-hydroxybutyryl-CoA epimerase: F5544_01515.
11. (S)-3-Hydroxydodecanoyl-CoA <=> 3-Oxododecanoyl-CoA. (S)-3-Hydroxydodecanoyl-CoA + NAD+ <=> 3-Oxododecanoyl-CoA + NADH + H+ (R04741, EC 1.1.1.35). Catalysed by 3-hydroxyacyl-CoA dehydrogenase: F5544_39880; 3-hydroxyacyl-CoA dehydrogenase / enoyl-CoA hydratase / 3-hydroxybutyryl-CoA epimerase: F5544_01515.
12. 3-Oxododecanoyl-CoA <=> Decanoyl-CoA + Acetyl-CoA. Decanoyl-CoA + Acetyl-CoA <=> CoA + 3-Oxododecanoyl-CoA (R04742, EC 2.3.1.16). Catalysed by acetyl-CoA acyltransferase: F5544_06175, F5544_21860, F5544_36985, F5544_44535.
13. Decanoyl-CoA <=> trans-Dec-2-enoyl-CoA. Decanoyl-CoA + FAD <=> trans-Dec-2-enoyl-CoA + FADH2 (R04754, EC 1.3.3.6, 1.3.8.7, 1.3.8.8). Catalysed by acyl-CoA oxidase: F5544_20495; acyl-CoA dehydrogenase: F5544_02490, F5544_13345, F5544_14160, F5544_20640, F5544_21005, F5544_32395, F5544_35955, F5544_36165, F5544_42200, F5544_42430; long-chain-acyl-CoA dehydrogenase: F5544_30115.
14. trans-Dec-2-enoyl-CoA <=> (S)-Hydroxydecanoyl-CoA. (S)-Hydroxydecanoyl-CoA <=> trans-Dec-2-enoyl-CoA + H2O (R04744, EC 4.2.1.17). Catalysed by enoyl-CoA hydratase: F5544_07190, F5544_34830; 3-hydroxyacyl-CoA dehydrogenase / enoyl-CoA hydratase / 3-hydroxybutyryl-CoA epimerase: F5544_01515.
15. (S)-Hydroxydecanoyl-CoA <=> 3-Oxodecanoyl-CoA. (S)-Hydroxydecanoyl-CoA + NAD+ <=> 3-Oxodecanoyl-CoA + NADH + H+ (R04743, EC 1.1.1.35). Catalysed by 3-hydroxyacyl-CoA dehydrogenase: F5544_39880.
16. 3-Oxodecanoyl-CoA <=> Octanoyl-CoA + Acetyl-CoA. Octanoyl-CoA + Acetyl-CoA <=> CoA + 3-Oxodecanoyl-CoA (R03778, EC 2.3.1.16). Catalysed by acetyl-CoA acyltransferase: F5544_06175, F5544_21860, F5544_36985, F5544_44535.
17. Octanoyl-CoA <=> trans-Oct-2-enoyl-CoA. Octanoyl-CoA + FAD <=> trans-Oct-2-enoyl-CoA + FADH2 (R03777, EC 1.3.3.6, 1.3.8.7, 1.3.8.8). Catalysed by acyl-CoA oxidase: F5544_20495; acyl-CoA dehydrogenase: F5544_02490, F5544_13345, F5544_14160, F5544_20640, F5544_21005, F5544_32395, F5544_35955, F5544_36165, F5544_42200, F5544_42430; long-chain-acyl-CoA dehydrogenase: F5544_30115.
18. trans-Oct-2-enoyl-CoA <=> (S)-3-Hydroxyoctanoyl-CoA. (S)-3-Hydroxyoctanoyl-CoA <=> trans-Oct-2-enoyl-CoA + H2O (R04746, EC 4.2.1.17). Catalysed by enoyl-CoA hydratase: F5544_07190, F5544_34830; 3-hydroxyacyl-CoA dehydrogenase / enoyl-CoA hydratase / 3-hydroxybutyryl-CoA epimerase: F5544_01515.
19. (S)-3-Hydroxyoctanoyl-CoA <=> 3-Oxooctanoyl-CoA. (S)-3-Hydroxyoctanoyl-CoA + NAD+ <=> 3-Oxooctanoyl-CoA + NADH + H+ (R04745, EC 1.1.1.35). Catalysed by 3-hydroxyacyl-CoA dehydrogenase: F5544_39880; 3-hydroxyacyl-CoA dehydrogenase / enoyl-CoA hydratase / 3-hydroxybutyryl-CoA epimerase: F5544_01515.
20. 3-Oxooctanoyl-CoA <=> Hexanoyl-CoA + Acetyl-CoA. Hexanoyl-CoA + Acetyl-CoA <=> CoA + 3-Oxooctanoyl-CoA (R04747, EC 2.3.1.16). Catalysed by acetyl-CoA acyltransferase: F5544_06175, F5544_21860, F5544_36985, F5544_44535.
21. Hexanoyl-CoA <=> trans-Hex-2-enoyl-CoA. Hexanoyl-CoA + FAD <=> trans-Hex-2-enoyl-CoA + FADH2 (R04751, EC 1.3.3.6, 1.3.8.7, 1.3.8.8). Catalysed by acyl-CoA oxidase: F5544_20495; acyl-CoA dehydrogenase: F5544_02490, F5544_13345, F5544_14160, F5544_20640, F5544_21005, F5544_32395, F5544_35955, F5544_36165, F5544_42200, F5544_42430; long-chain-acyl-CoA dehydrogenase: F5544_30115.
22. trans-Hex-2-enoyl-CoA <=> (S)-Hydroxyhexanoyl-CoA. (S)-Hydroxyhexanoyl-CoA <=> trans-Hex-2-enoyl-CoA + H2O (R04749, EC 4.2.1.17). Catalysed by enoyl-CoA hydratase: F5544_07190, F5544_34830; 3-hydroxyacyl-CoA dehydrogenase / enoyl-CoA hydratase / 3-hydroxybutyryl-CoA epimerase: F5544_01515.
23. (S)-Hydroxyhexanoyl-CoA <=> 3-Oxohexanoyl-CoA. (S)-Hydroxyhexanoyl-CoA + NAD+ <=> 3-Oxohexanoyl-CoA + NADH + H+ (R04748, EC 1.1.1.35). Catalysed by 3-hydroxyacyl-CoA dehydrogenase: F5544_39880; 3-hydroxyacyl-CoA dehydrogenase / enoyl-CoA hydratase / 3-hydroxybutyryl-CoA epimerase: F5544_01515.
24. 3-Oxohexanoyl-CoA <=> Butanoyl-CoA + Acetyl-CoA. Acetyl-CoA + Butanoyl-CoA <=> CoA + 3-Oxohexanoyl-CoA (R01177, EC 2.3.1.16, 2.3.1.9). Catalysed by acetyl-CoA C-acetyltransferase: F5544_01510, F5544_02735, F5544_02800, F5544_02820, F5544_07625, F5544_38930, F5544_43720, F5544_44045; acetyl-CoA acyltransferase: F5544_06175, F5544_21860, F5544_36985, F5544_44535.
25. Butanoyl-CoA <=> Crotonoyl-CoA. Butanoyl-CoA + FAD <=> FADH2 + Crotonoyl-CoA (R01175, EC 1.3.3.6, 1.3.8.7). Catalysed by acyl-CoA oxidase: F5544_20495; acyl-CoA dehydrogenase: F5544_02490, F5544_13345, F5544_14160, F5544_20640, F5544_21005, F5544_32395, F5544_35955, F5544_36165, F5544_42200, F5544_42430.
26. Crotonoyl-CoA <=> (S)-3-Hydroxybutanoyl-CoA. (S)-3-Hydroxybutanoyl-CoA <=> Crotonoyl-CoA + H2O (R03026, EC 4.2.1.150, 4.2.1.17). Catalysed by enoyl-CoA hydratase: F5544_07190, F5544_34830; short-chain-enoyl-CoA hydratase: F5544_22140; 3-hydroxyacyl-CoA dehydrogenase / enoyl-CoA hydratase / 3-hydroxybutyryl-CoA epimerase: F5544_01515.
27. (S)-3-Hydroxybutanoyl-CoA <=> Acetoacetyl-CoA. (S)-3-Hydroxybutanoyl-CoA + NAD+ <=> Acetoacetyl-CoA + NADH + H+ (R01975, EC 1.1.1.35). Catalysed by 3-hydroxyacyl-CoA dehydrogenase: F5544_39880; 3-hydroxyacyl-CoA dehydrogenase / enoyl-CoA hydratase / 3-hydroxybutyryl-CoA epimerase: F5544_01515.
28. Acetoacetyl-CoA <=> Acetyl-CoA. 2 Acetyl-CoA <=> CoA + Acetoacetyl-CoA (R00238, EC 2.3.1.16, 2.3.1.9). Catalysed by acetyl-CoA C-acetyltransferase: F5544_01510, F5544_02735, F5544_02800, F5544_02820, F5544_07625, F5544_38930, F5544_43720, F5544_44045; acetyl-CoA acyltransferase: F5544_06175, F5544_21860, F5544_36985, F5544_44535.

[Citrate cycle (TCA cycle, Krebs cycle) (module M00009, complete in this genome)]
1. Acetyl-CoA + Oxaloacetate <=> Citrate. Citrate + CoA <=> Acetyl-CoA + H2O + Oxaloacetate (R00351, EC 2.3.3.1). Catalysed by citrate synthase: F5544_03635, F5544_03650, F5544_04085.
2. Citrate <=> Isocitrate. Citrate <=> cis-Aconitate + H2O (R01325, EC 4.2.1.3). Catalysed by aconitate hydratase: F5544_13370, acnA (F5544_27340). Then: Isocitrate <=> cis-Aconitate + H2O (R01900, EC 4.2.1.3). Catalysed by aconitate hydratase: F5544_13370, acnA. Alternatively: Citrate <=> Isocitrate (R01324, EC 4.2.1.3). Catalysed by aconitate hydratase: F5544_13370, acnA.
3. Isocitrate <=> 2-Oxoglutarate. Isocitrate + NADP+ <=> Oxalosuccinate + NADPH + H+ (R01899, EC 1.1.1.42). Catalysed by isocitrate dehydrogenase: F5544_06130. Then: Oxalosuccinate <=> 2-Oxoglutarate + CO2 (R00268, EC 1.1.1.42). Catalysed by isocitrate dehydrogenase: F5544_06130. Alternatively: Isocitrate + NADP+ <=> 2-Oxoglutarate + CO2 + NADPH + H+ (R00267, EC 1.1.1.42). Catalysed by isocitrate dehydrogenase: F5544_06130.
4. 2-Oxoglutarate + Enzyme N6-(lipoyl)lysine => [Dihydrolipoyllysine-residue succinyltransferase] S-succinyldihydrolipoyllysine. 2-Oxoglutarate + Thiamin diphosphate <=> 3-Carboxy-1-hydroxypropyl-ThPP + CO2 (R00621, EC 1.2.4.2). Catalysed by multifunctional 2-oxoglutarate metabolism enzyme: F5544_37475. Then: 3-Carboxy-1-hydroxypropyl-ThPP + Enzyme N6-(lipoyl)lysine <=> [Dihydrolipoyllysine-residue succinyltransferase] S-succinyldihydrolipoyllysine + Thiamin diphosphate (R03316, EC 1.2.4.2). Catalysed by multifunctional 2-oxoglutarate metabolism enzyme: F5544_37475. Alternatively: 2-Oxoglutarate + Enzyme N6-(lipoyl)lysine <=> [Dihydrolipoyllysine-residue succinyltransferase] S-succinyldihydrolipoyllysine + CO2 (R01700, EC 1.2.4.2). Catalysed by multifunctional 2-oxoglutarate metabolism enzyme: F5544_37475.
5. [Dihydrolipoyllysine-residue succinyltransferase] S-succinyldihydrolipoyllysine => Succinyl-CoA + Enzyme N6-(dihydrolipoyl)lysine. Succinyl-CoA + Enzyme N6-(dihydrolipoyl)lysine <=> CoA + [Dihydrolipoyllysine-residue succinyltransferase] S-succinyldihydrolipoyllysine (R02570, EC 2.3.1.61). Catalysed by multifunctional 2-oxoglutarate metabolism enzyme: F5544_37475.
6. Enzyme N6-(dihydrolipoyl)lysine <=> Enzyme N6-(lipoyl)lysine. Enzyme N6-(dihydrolipoyl)lysine + NAD+ <=> Enzyme N6-(lipoyl)lysine + NADH + H+ (R07618, EC 1.8.1.4). Catalysed by dihydrolipoyl dehydrogenase: lpdA (F5544_18910), lpdA (F5544_41940).
  Alternative to steps 4-5: 2-Oxoglutarate <=> Succinyl-CoA. 2 Reduced ferredoxin + Succinyl-CoA + CO2 + 2 H+ <=> 2 Oxidized ferredoxin + 2-Oxoglutarate + CoA (R01197, EC 1.2.7.11, 1.2.7.3). Catalysed by 2-oxoglutarate/2-oxoacid ferredoxin oxidoreductase subunit alpha: F5544_28135; 2-oxoglutarate/2-oxoacid ferredoxin oxidoreductase subunit beta: F5544_28140.
7. Succinyl-CoA <=> Succinate. ATP + Succinate + CoA <=> ADP + Orthophosphate + Succinyl-CoA (R00405, EC 6.2.1.5). Catalysed by succinyl-CoA synthetase alpha subunit: sucD (F5544_40195); succinyl-CoA synthetase beta subunit: sucC (F5544_40200).
8. Succinate <=> Fumarate. Quinone + Succinate <=> Hydroquinone + Fumarate (R02164, EC 1.3.5.1). Catalysed by succinate dehydrogenase flavoprotein subunit: F5544_06430, F5544_44975; succinate dehydrogenase iron-sulfur subunit: sdhB (F5544_06425), F5544_44980; succinate dehydrogenase cytochrome b subunit: sdhC (F5544_06440).
9. Fumarate <=> (S)-Malate. (S)-Malate <=> Fumarate + H2O (R01082, EC 4.2.1.2). Catalysed by fumarate hydratase, class I: F5544_26870; fumarate hydratase, class II: F5544_38335.
10. (S)-Malate <=> Oxaloacetate. (S)-Malate + NAD+ <=> Oxaloacetate + NADH + H+ (R00342, EC 1.1.1.37). Catalysed by malate dehydrogenase: F5544_28155. Alternatively: (S)-Malate + Quinone <=> Oxaloacetate + Hydroquinone (R00361, EC 1.1.5.4). Catalysed by malate dehydrogenase (quinone): mqo (F5544_32610).

[Reductive pentose phosphate cycle (Calvin cycle) (module M00165, complete in this genome)]
1. CO2 + D-Ribulose 1,5-bisphosphate <=> 3-Phospho-D-glycerate. D-Ribulose 1,5-bisphosphate + CO2 + H2O <=> 2 3-Phospho-D-glycerate (R00024, EC 4.1.1.39). Catalysed by ribulose-bisphosphate carboxylase large chain: F5544_21830; ribulose-bisphosphate carboxylase small chain: F5544_21835.
2. 3-Phospho-D-glycerate <=> 3-Phospho-D-glyceroyl phosphate. ATP + 3-Phospho-D-glycerate <=> ADP + 3-Phospho-D-glyceroyl phosphate (R01512, EC 2.7.2.3). Catalysed by phosphoglycerate kinase: pgk (F5544_27705).
3. 3-Phospho-D-glyceroyl phosphate <=> D-Glyceraldehyde 3-phosphate. D-Glyceraldehyde 3-phosphate + Orthophosphate + NAD+ <=> 3-Phospho-D-glyceroyl phosphate + NADH + H+ (R01061, EC 1.2.1.12). Catalysed by glyceraldehyde 3-phosphate dehydrogenase (phosphorylating): gap (F5544_19085), gap (F5544_27710).
4. D-Glyceraldehyde 3-phosphate <=> Glycerone phosphate (R01015, EC 5.3.1.1). Catalysed by triosephosphate isomerase (TIM): F5544_27700.
5. D-Glyceraldehyde 3-phosphate + Glycerone phosphate <=> D-Fructose 1,6-bisphosphate. D-Fructose 1,6-bisphosphate <=> Glycerone phosphate + D-Glyceraldehyde 3-phosphate (R01068, EC 4.1.2.13). Catalysed by fructose-bisphosphate aldolase, class II: F5544_41815, fbaA (F5544_42730).
6. D-Fructose 1,6-bisphosphate <=> D-Fructose 6-phosphate. D-Fructose 1,6-bisphosphate + H2O <=> D-Fructose 6-phosphate + Orthophosphate (R00762, EC 3.1.3.11). Catalysed by fructose-1,6-bisphosphatase II: glpX (F5544_38330).
7. D-Fructose 6-phosphate + D-Glyceraldehyde 3-phosphate <=> D-Erythrose 4-phosphate + D-Xylulose 5-phosphate (R01067, EC 2.2.1.1). Catalysed by transketolase: F5544_27585.
8. D-Erythrose 4-phosphate + Glycerone phosphate <=> Sedoheptulose 1,7-bisphosphate. Sedoheptulose 1,7-bisphosphate <=> Glycerone phosphate + D-Erythrose 4-phosphate (R01829, EC 4.1.2.13). Catalysed by fructose-bisphosphate aldolase, class II: F5544_41815, fbaA.
9. From the product of step 7: D-Erythrose 4-phosphate + D-Fructose 6-phosphate <=> Sedoheptulose 7-phosphate + D-Glyceraldehyde 3-phosphate. Sedoheptulose 7-phosphate + D-Glyceraldehyde 3-phosphate <=> D-Erythrose 4-phosphate + D-Fructose 6-phosphate (R08575, EC 2.2.1.2). Catalysed by transaldolase: tal (F5544_27590), F5544_30070.
10. From the product of step 8: Sedoheptulose 1,7-bisphosphate <=> Sedoheptulose 7-phosphate. Reaction R01845.
11. Sedoheptulose 7-phosphate + D-Glyceraldehyde 3-phosphate <=> D-Ribose 5-phosphate + D-Xylulose 5-phosphate (R01641, EC 2.2.1.1). Catalysed by transketolase: F5544_27585.
12. D-Ribose 5-phosphate <=> D-Ribulose 5-phosphate (R01056, EC 5.3.1.6). Catalysed by ribose 5-phosphate isomerase B: F5544_11345, F5544_42550.
13. From the product of step 11: D-Xylulose 5-phosphate <=> D-Ribulose 5-phosphate. D-Ribulose 5-phosphate <=> D-Xylulose 5-phosphate (R01529, EC 5.1.3.1). Catalysed by ribulose-phosphate 3-epimerase: rpe (F5544_27780).
14. D-Ribulose 5-phosphate <=> D-Ribulose 1,5-bisphosphate. ATP + D-Ribulose 5-phosphate <=> ADP + D-Ribulose 1,5-bisphosphate (R01523, EC 2.7.1.19). Catalysed by phosphoribulokinase: F5544_21850.

[Meromycolic acid biosynthesis, initiation and elongation FAS II (KasA) (module M00885, complete in this genome)]
1. Acetyl-CoA <=> Malonyl-CoA. ATP + Acetyl-CoA + HCO3- <=> ADP + Orthophosphate + Malonyl-CoA (R00742, EC 6.4.1.2). Catalysed by acetyl-CoA/propionyl-CoA/long-chain acyl-CoA carboxylase, biotin carboxylase, biotin carboxyl carrier protein: F5544_06770, F5544_38650; acetyl-CoA/propionyl-CoA carboxylase carboxyl transferase subunit: F5544_14425.
2. Malonyl-CoA + Acyl-carrier protein <=> Malonyl-[acyl-carrier protein]. Malonyl-CoA + Acyl-carrier protein <=> CoA + Malonyl-[acyl-carrier protein] (R01626, EC 2.3.1.39, 2.3.1.-). Catalysed by [acyl-carrier-protein] S-malonyltransferase: F5544_14410, F5544_17395, F5544_18600, F5544_22565, F5544_31980; fatty acid synthase, bacteria type: F5544_09215, F5544_18475.
3. Long-chain acyl-CoA + Malonyl-[acyl-carrier protein] => Long-chain 3-oxoacyl-[acyl-carrier protein]. Long-chain acyl-CoA + Malonyl-[acyl-carrier protein] <=> Long-chain 3-oxoacyl-[acyl-carrier protein] + CoA + CO2 (R13257, EC 2.3.1.301). Catalysed by mycobacterial beta-ketoacyl-[acyl-carrier protein] synthase III: fabH (F5544_42075), fabH (F5544_42770).
4. From the product of step 2: Long-chain acyl-[acyl-carrier protein] + Malonyl-[acyl-carrier protein] => Long-chain 3-oxoacyl-[acyl-carrier protein]. Long-chain acyl-[acyl-carrier protein] + Malonyl-[acyl-carrier protein] <=> Long-chain 3-oxoacyl-[acyl-carrier protein] + CO2 + Acyl-carrier protein (R13258, EC 2.3.1.293). Catalysed by meromycolic acid 3-oxoacyl-[acyl-carrier protein] synthase I: F5544_08130, F5544_14420, F5544_42295.
5. Long-chain 3-oxoacyl-[acyl-carrier protein] => Long-chain (3R)-3-hydroxyacyl-[acyl-carrier protein]. Long-chain (3R)-3-hydroxyacyl-[acyl-carrier protein] + NADP+ <=> Long-chain 3-oxoacyl-[acyl-carrier protein] + NADPH + H+ (R13259, EC 1.1.1.-). Catalysed by meromycolic acid 3-oxoacyl-[acyl-carrier protein] reductase: F5544_27305.
6. Long-chain (3R)-3-hydroxyacyl-[acyl-carrier protein] => Long-chain trans-2-enoyl-[acyl-carrier protein]. Long-chain (3R)-3-hydroxyacyl-[acyl-carrier protein] <=> Long-chain trans-2-enoyl-[acyl-carrier protein] + H2O (R13260, EC 4.2.1.-). Catalysed by meromycolic acid (3R)-3-hydroxyacyl-[acyl-carrier protein] dehydratase HadAB: hadB (F5544_41000).
7. Long-chain trans-2-enoyl-[acyl-carrier protein] => Long-chain acyl-[acyl-carrier protein]. Long-chain acyl-[acyl-carrier protein] + NAD+ <=> Long-chain trans-2-enoyl-[acyl-carrier protein] + NADH + H+ (R13261, EC 1.3.1.118). Catalysed by meromycolic acid enoyl-[acyl-carrier protein] reductase: fabI (F5544_27300).
8. From the product of step 2: Very-long-chain acyl-[acyl-carrier protein] + Malonyl-[acyl-carrier protein] => Very-long-chain 3-oxoacyl-[acyl-carrier protein]. Very-long-chain acyl-[acyl-carrier protein] + Malonyl-[acyl-carrier protein] <=> Very-long-chain 3-oxoacyl-[acyl-carrier protein] + CO2 + Acyl-carrier protein (R13262, EC 2.3.1.293). Catalysed by meromycolic acid 3-oxoacyl-[acyl-carrier protein] synthase I: F5544_08130, F5544_14420, F5544_42295.
9. Very-long-chain 3-oxoacyl-[acyl-carrier protein] => Very-long-chain (3R)-3-hydroxyacyl-[acyl-carrier protein]. Very-long-chain (3R)-3-hydroxyacyl-[acyl-carrier protein] + NADP+ <=> Very-long-chain 3-oxoacyl-[acyl-carrier protein] + NADPH + H+ (R13263, EC 1.1.1.-). Catalysed by meromycolic acid 3-oxoacyl-[acyl-carrier protein] reductase: F5544_27305.
10. Very-long-chain (3R)-3-hydroxyacyl-[acyl-carrier protein] => Very-long-chain trans-2-enoyl-[acyl-carrier protein]. Very-long-chain (3R)-3-hydroxyacyl-[acyl-carrier protein] <=> Very-long-chain trans-2-enoyl-[acyl-carrier protein] + H2O (R13264, EC 4.2.1.-). Catalysed by meromycolic acid (3R)-3-hydroxyacyl-[acyl-carrier protein] dehydratase HadAB: hadB.
